pinobanksin biosynthesis in Brevundimonas naejangsanensis
Subsystem of Brevundimonas-naejangsanensis (paromita98/RECONSTRUCTION-OF-GENOME-SCALE-METABOLIC-MODEL), a genome-scale metabolic model of Brevundimonas naejangsanensis. It holds 15 reactions.

reaction | equation | compartment | EC | gene rule | PMID
flavanone lyase (decyclizing) | Isosalipurpol => Naringenin | cytosol | 5.5.1.6 | - | -
flavanone,2-oxoglutarate:oxygen oxidoreductase (3-hydroxylating) | O2 + 2-Oxoglutarate + Naringenin => CO2 + Succinate + Aromadendrin | cytosol | 1.14.11.9 | - | -
Flavanone lyase (decyclizing) | 2'-Hydroxychalcone => Flavanone | cytosol | 5.5.1.6 | - | -
flavanone,2-oxoglutarate:oxygen oxidoreductase (3-hydroxylating) | O2 + 2-Oxoglutarate + Flavanone => CO2 + Succinate + Dihydroflavonol | cytosol | 1.14.11.9 | - | -
flavanone,2-oxoglutarate:oxygen oxidoreductase (3-hydroxylating) | O2 + 2-Oxoglutarate + Eriodictyol => CO2 + Succinate + Taxifolin | cytosol | 1.14.11.9 | - | -
Taxofolin isomerase | Taxifolin <=> Alphitonin-c0 | cytosol | 5.5.1.6 | - | -
flavanone,2-oxoglutarate:oxygen oxidoreductase (3-hydroxylating) | O2 + 2-Oxoglutarate + Dihydrotricetin => CO2 + Succinate + Ampelopsin | cytosol | 1.14.11.9 | - | -
flavanone lyase (decyclizing) | Isoliquiritigenin => Liquiritigenin | cytosol | 5.5.1.6 | - | -
flavanone,2-oxoglutarate:oxygen oxidoreductase (3-hydroxylating) | O2 + 2-Oxoglutarate + Liquiritigenin => CO2 + Succinate + Garbanzol | cytosol | 1.14.11.9 | - | -
flavanone lyase (decyclizing) | Pinocembrin chalcone => Pinocembrin | cytosol | 5.5.1.6 | - | -
flavanone,2-oxoglutarate:oxygen oxidoreductase (3-hydroxylating) | O2 + 2-Oxoglutarate + Pinocembrin => CO2 + Succinate + Pinobanksin | cytosol | 1.14.11.9 | - | -
flavanone lyase (decyclizing) | Butein => Butin | cytosol | 5.5.1.6 | - | -
flavanone,2-oxoglutarate:oxygen oxidoreductase (3-hydroxylating) | O2 + 2-Oxoglutarate + Butin => CO2 + Succinate + Fustin | cytosol | 1.14.11.9 | - | -
Flavanone lyase (decyclizing) | 2'-Hydroxychalcone => (2S)-Flavanone | cytosol | 5.5.1.6 | - | -
flavanone,2-oxoglutarate:oxygen oxidoreductase (3-hydroxylating) | O2 + 2-Oxoglutarate + (2S)-Flavanone => CO2 + Succinate + Dihydroflavonol | cytosol | 1.14.11.9 | - | -